Vitamin b6 metabolism in Saccharomyces cerevisiae S288C
Subsystem of Model Exported from COBRA Toolbox (hongzhonglu/yeast_GEM_multi_omics_analysis), a genome-scale metabolic model of Saccharomyces cerevisiae S288C. It holds 7 reactions and 5 genes.

1. pyridoxamine 5'-phosphate oxidase
   H2O + oxygen + pyridoxamine 5'-phosphate -> ammonium + hydrogen peroxide + pyridoxal 5'-phosphate  (cytoplasm)
   Genes: PDX3

2. D-ribose 5-phosphate,D-glyceraldehyde 3-phosphate pyridoxal 5-phosphate-lyase (glutamine-hydrolyzing)
   glyceraldehyde 3-phosphate + L-glutamine + aldehydo-D-ribose 5-phosphate <-> H+ + 3 H2O + L-glutamate + phosphate + pyridoxal 5'-phosphate  (cytoplasm)
   Genes: SNO3 or SNO2
   Note: added after new annotation (PR #142) | MetaNetX ID curated (PR #220)

3. D-ribulose 5-phosphate,D-glyceraldehyde 3-phosphate pyridoxal 5-phosphate-lyase
   D-ribulose 5-phosphate + glyceraldehyde 3-phosphate + L-glutamine <-> H+ + 3 H2O + L-glutamate + phosphate + pyridoxal 5'-phosphate  (cytoplasm)
   Genes: SNZ3 or SNZ2
   Note: added after new annotation (PR #142)

4. pyridoxine 5'-phosphate oxidase
   oxygen + pyridoxine 5'-phosphate -> hydrogen peroxide + pyridoxal 5'-phosphate  (cytoplasm)
   Genes: PDX3
   Note: rxnDirection curated (PR #227)

5. pyridoxine oxidase
   oxygen + pyridoxine -> hydrogen peroxide + pyridoxal  (cytoplasm)
   Genes: PDX3

6. pyridoxal oxidase
   ammonium + 2 H2O + 0.5 oxygen + pyridoxal -> 2 hydrogen peroxide + pyridoxamine  (cytoplasm)
   Genes: PDX3

7. pyridoxamine phosphatase
   H2O + pyridoxamine 5'-phosphate -> phosphate + pyridoxamine  (cytoplasm)

Genes: PDX3, SNO3, SNO2, SNZ3, SNZ2